One subsystem of ecModel_batch (SysBioChalmers/EnzymeConstrained_humanModels), a genome-scale metabolic model of Homo sapiens: 83 reactions and 12 genes.

1. (arm)
   (13Z)-docosenoyl-CoA + FAD → pmet_HMR_3218  (mitochondria)
   Genes: ACADVL or ACADM or ACAD9

2. (No1)
   6.825e-06 prot_P49748 [extracellular] + pmet_HMR_3218 [mitochondria] → FADH2 [mitochondria] + trans,cis-2,13-docosadienoyl-CoA [mitochondria]
   Genes: ACADVL

3. (arm)
   H2O + trans,cis-2,13-docosadienoyl-CoA → pmet_HMR_3219  (mitochondria)
   Genes: HADHA or ECHS1

4. (No1)
   2.3837e-06 prot_P40939 [extracellular] + pmet_HMR_3219 [mitochondria] → 3(S)-hydroxy-13-cis-docosenoyl-CoA [mitochondria]
   Genes: HADHA

5. (arm)
   3(S)-hydroxy-13-cis-docosenoyl-CoA + NAD+ → pmet_HMR_3220  (mitochondria)
   Genes: HSD17B10 or HADHA or HADH

6. (No1)
   1.5288e-07 prot_Q99714 [extracellular] + pmet_HMR_3220 [mitochondria] → 3-oxo-13cis-docosenoyl-CoA [mitochondria] + H+ [mitochondria] + NADH [mitochondria]
   Genes: HSD17B10

7. (arm)
   3-oxo-13cis-docosenoyl-CoA + CoA → pmet_HMR_3221  (mitochondria)
   Genes: HADHA or HADHB or ACAA2

8. (No1)
   2.3837e-06 prot_P40939 [extracellular] + pmet_HMR_3221 [mitochondria] → (11Z)-eicosenoyl-CoA [mitochondria] + acetyl-CoA [mitochondria]
   Genes: HADHA

9. (arm)
   (11Z)-eicosenoyl-CoA + FAD → pmet_HMR_3222  (mitochondria)
   Genes: ACADVL or ACADM or ACAD9

10. (No1)
   6.825e-06 prot_P49748 [extracellular] + pmet_HMR_3222 [mitochondria] → FADH2 [mitochondria] + trans,cis-2,11-eicosadienoyl-CoA [mitochondria]
   Genes: ACADVL

11. (arm)
   H2O + trans,cis-2,11-eicosadienoyl-CoA → pmet_HMR_3223  (mitochondria)
   Genes: HADHA or ECHS1

12. (No1)
   2.3837e-06 prot_P40939 [extracellular] + pmet_HMR_3223 [mitochondria] → 3(S)-hydroxy-11-cis-eicosenoyl-CoA [mitochondria]
   Genes: HADHA

13. (arm)
   3(S)-hydroxy-11-cis-eicosenoyl-CoA + NAD+ → pmet_HMR_3224  (mitochondria)
   Genes: HSD17B10 or HADHA or HADH

14. (No1)
   1.5288e-07 prot_Q99714 [extracellular] + pmet_HMR_3224 [mitochondria] → 3-oxo-11-cis-eicosenoyl-CoA [mitochondria] + H+ [mitochondria] + NADH [mitochondria]
   Genes: HSD17B10

15. (arm)
   3-oxo-11-cis-eicosenoyl-CoA + CoA → pmet_HMR_3225  (mitochondria)
   Genes: HADHA or HADHB or ACAA2

16. (No1)
   2.3837e-06 prot_P40939 [extracellular] + pmet_HMR_3225 [mitochondria] → acetyl-CoA [mitochondria] + oleoyl-CoA [mitochondria]
   Genes: HADHA

17. (arm)
   FAD + oleoyl-CoA → pmet_HMR_3226  (mitochondria)
   Genes: ACADVL or ACADM or ACAD9

18. (No1)
   6.825e-06 prot_P49748 [extracellular] + pmet_HMR_3226 [mitochondria] → FADH2 [mitochondria] + trans,cis-octadeca-2,9-dienoyl-CoA [mitochondria]
   Genes: ACADVL

19. (arm)
   H2O + trans,cis-octadeca-2,9-dienoyl-CoA → pmet_HMR_3227  (mitochondria)
   Genes: HADHA or ECHS1

20. (No1)
   2.3837e-06 prot_P40939 [extracellular] + pmet_HMR_3227 [mitochondria] → (S)-3-hydroxyoleyleoyl-CoA [mitochondria]
   Genes: HADHA

21. (arm)
   (S)-3-hydroxyoleyleoyl-CoA + NAD+ → pmet_HMR_3228  (mitochondria)
   Genes: HSD17B10 or HADHA or HADH

22. (No1)
   1.5288e-07 prot_Q99714 [extracellular] + pmet_HMR_3228 [mitochondria] → 3-oxooleoyl-CoA [mitochondria] + H+ [mitochondria] + NADH [mitochondria]
   Genes: HSD17B10

23. (arm)
   3-oxooleoyl-CoA + CoA → pmet_HMR_3229  (mitochondria)
   Genes: HADHA or HADHB or ACAA2

24. (No1)
   2.3837e-06 prot_P40939 [extracellular] + pmet_HMR_3229 [mitochondria] → 7-hexadecenoyl-CoA [mitochondria] + acetyl-CoA [mitochondria]
   Genes: HADHA

25. (arm)
   7-hexadecenoyl-CoA + FAD → pmet_HMR_3230  (mitochondria)
   Genes: ACADVL or ACADM or ACAD9

26. (No1)
   6.825e-06 prot_P49748 [extracellular] + pmet_HMR_3230 [mitochondria] → FADH2 [mitochondria] + trans,cis-hexadeca-2,7-dienoyl-CoA [mitochondria]
   Genes: ACADVL

27. (arm)
   H2O + trans,cis-hexadeca-2,7-dienoyl-CoA → pmet_HMR_3231  (mitochondria)
   Genes: HADHA or ECHS1

28. (No1)
   2.3837e-06 prot_P40939 [extracellular] + pmet_HMR_3231 [mitochondria] → (S)-3-hydroxy-7-hexadecenoyl-CoA [mitochondria]
   Genes: HADHA

29. (arm)
   (S)-3-hydroxy-7-hexadecenoyl-CoA + NAD+ → pmet_HMR_3232  (mitochondria)
   Genes: HSD17B10 or HADHA or HADH

30. (No1)
   1.5288e-07 prot_Q99714 [extracellular] + pmet_HMR_3232 [mitochondria] → 3-oxo-7-hexadecenoyl-CoA [mitochondria] + H+ [mitochondria] + NADH [mitochondria]
   Genes: HSD17B10

31. (arm)
   3-oxo-7-hexadecenoyl-CoA + CoA → pmet_HMR_3233  (mitochondria)
   Genes: HADHA or HADHB or ACAA2

32. (No1)
   2.3837e-06 prot_P40939 [extracellular] + pmet_HMR_3233 [mitochondria] → 5-tetradecenoyl-CoA [mitochondria] + acetyl-CoA [mitochondria]
   Genes: HADHA

33. (arm)
   5-tetradecenoyl-CoA + FAD → pmet_HMR_3234  (mitochondria)
   Genes: ACADVL or ACADM or ACAD9

34. (No1)
   6.825e-06 prot_P49748 [extracellular] + pmet_HMR_3234 [mitochondria] → FADH2 [mitochondria] + trans,cis-myristo-2,5-dienoyl-CoA [mitochondria]
   Genes: ACADVL

35. (arm)
   H2O + trans,cis-myristo-2,5-dienoyl-CoA → pmet_HMR_3235  (mitochondria)
   Genes: HADHA or ECHS1

36. (No1)
   2.3837e-06 prot_P40939 [extracellular] + pmet_HMR_3235 [mitochondria] → cis-(3S)-hydroxytetradec-5-enoyl-CoA [mitochondria]
   Genes: HADHA

37. (arm)
   cis-(3S)-hydroxytetradec-5-enoyl-CoA + NAD+ → pmet_HMR_3236  (mitochondria)
   Genes: HSD17B10 or HADHA or HADH

38. (No1)
   1.5288e-07 prot_Q99714 [extracellular] + pmet_HMR_3236 [mitochondria] → 3-oxomyrist-5-enoyl-CoA [mitochondria] + H+ [mitochondria] + NADH [mitochondria]
   Genes: HSD17B10

39. (arm)
   3-oxomyrist-5-enoyl-CoA + CoA → pmet_HMR_3237  (mitochondria)
   Genes: HADHA or HADHB or ACAA2

40. (No1)
   2.3837e-06 prot_P40939 [extracellular] + pmet_HMR_3237 [mitochondria] → (3Z)-dodecenoyl-CoA [mitochondria] + acetyl-CoA [mitochondria]
   Genes: HADHA

41. (reversible) (arm)
   (3Z)-dodecenoyl-CoA → pmet_HMR_3239_REV  (mitochondria)
   Genes: ECH1 or ECI1 or ECI2

42. (reversible) (No1)
   5.6805e-08 prot_Q13011 [extracellular] + pmet_HMR_3239_REV [mitochondria] → (2E)-dodecenoyl-CoA [mitochondria]
   Genes: ECH1

43. (arm)
   (2E)-dodecenoyl-CoA → pmet_HMR_3239  (mitochondria)
   Genes: ECH1 or ECI1 or ECI2

44. (No1)
   5.6805e-08 prot_Q13011 [extracellular] + pmet_HMR_3239 [mitochondria] → (3Z)-dodecenoyl-CoA [mitochondria]
   Genes: ECH1

45. (No2)
   1.0175e-05 prot_P42126 [extracellular] + pmet_HMR_3239 [mitochondria] → (3Z)-dodecenoyl-CoA [mitochondria]
   Genes: ECI1

46. (No3)
   1.0175e-05 prot_O75521 [extracellular] + pmet_HMR_3239 [mitochondria] → (3Z)-dodecenoyl-CoA [mitochondria]
   Genes: ECI2

47. (reversible) (No2)
   1.0175e-05 prot_P42126 [extracellular] + pmet_HMR_3239_REV [mitochondria] → (2E)-dodecenoyl-CoA [mitochondria]
   Genes: ECI1

48. (reversible) (No3)
   1.0175e-05 prot_O75521 [extracellular] + pmet_HMR_3239_REV [mitochondria] → (2E)-dodecenoyl-CoA [mitochondria]
   Genes: ECI2

49. (No2)
   1.8769e-05 prot_P55084 [extracellular] + pmet_HMR_3237 [mitochondria] → (3Z)-dodecenoyl-CoA [mitochondria] + acetyl-CoA [mitochondria]
   Genes: HADHB

50. (No3)
   1.8769e-05 prot_P42765 [extracellular] + pmet_HMR_3237 [mitochondria] → (3Z)-dodecenoyl-CoA [mitochondria] + acetyl-CoA [mitochondria]
   Genes: ACAA2

51. (No2)
   2.3837e-06 prot_P40939 [extracellular] + pmet_HMR_3236 [mitochondria] → 3-oxomyrist-5-enoyl-CoA [mitochondria] + H+ [mitochondria] + NADH [mitochondria]
   Genes: HADHA

52. (No3)
   1.5288e-07 prot_Q16836 [extracellular] + pmet_HMR_3236 [mitochondria] → 3-oxomyrist-5-enoyl-CoA [mitochondria] + H+ [mitochondria] + NADH [mitochondria]
   Genes: HADH

53. (No2)
   4.9017e-08 prot_P30084 [extracellular] + pmet_HMR_3235 [mitochondria] → cis-(3S)-hydroxytetradec-5-enoyl-CoA [mitochondria]
   Genes: ECHS1

54. (No2)
   1.4468e-05 prot_P11310 [extracellular] + pmet_HMR_3234 [mitochondria] → FADH2 [mitochondria] + trans,cis-myristo-2,5-dienoyl-CoA [mitochondria]
   Genes: ACADM

55. (No3)
   2.8637e-08 prot_Q9H845 [extracellular] + pmet_HMR_3234 [mitochondria] → FADH2 [mitochondria] + trans,cis-myristo-2,5-dienoyl-CoA [mitochondria]
   Genes: ACAD9

56. (No2)
   1.8769e-05 prot_P55084 [extracellular] + pmet_HMR_3233 [mitochondria] → 5-tetradecenoyl-CoA [mitochondria] + acetyl-CoA [mitochondria]
   Genes: HADHB

57. (No3)
   1.8769e-05 prot_P42765 [extracellular] + pmet_HMR_3233 [mitochondria] → 5-tetradecenoyl-CoA [mitochondria] + acetyl-CoA [mitochondria]
   Genes: ACAA2

58. (No2)
   2.3837e-06 prot_P40939 [extracellular] + pmet_HMR_3232 [mitochondria] → 3-oxo-7-hexadecenoyl-CoA [mitochondria] + H+ [mitochondria] + NADH [mitochondria]
   Genes: HADHA

59. (No3)
   1.5288e-07 prot_Q16836 [extracellular] + pmet_HMR_3232 [mitochondria] → 3-oxo-7-hexadecenoyl-CoA [mitochondria] + H+ [mitochondria] + NADH [mitochondria]
   Genes: HADH

60. (No2)
   4.9017e-08 prot_P30084 [extracellular] + pmet_HMR_3231 [mitochondria] → (S)-3-hydroxy-7-hexadecenoyl-CoA [mitochondria]
   Genes: ECHS1

61. (No2)
   1.4468e-05 prot_P11310 [extracellular] + pmet_HMR_3230 [mitochondria] → FADH2 [mitochondria] + trans,cis-hexadeca-2,7-dienoyl-CoA [mitochondria]
   Genes: ACADM

62. (No3)
   2.8637e-08 prot_Q9H845 [extracellular] + pmet_HMR_3230 [mitochondria] → FADH2 [mitochondria] + trans,cis-hexadeca-2,7-dienoyl-CoA [mitochondria]
   Genes: ACAD9

63. (No2)
   1.8769e-05 prot_P55084 [extracellular] + pmet_HMR_3229 [mitochondria] → 7-hexadecenoyl-CoA [mitochondria] + acetyl-CoA [mitochondria]
   Genes: HADHB

64. (No3)
   1.8769e-05 prot_P42765 [extracellular] + pmet_HMR_3229 [mitochondria] → 7-hexadecenoyl-CoA [mitochondria] + acetyl-CoA [mitochondria]
   Genes: ACAA2

65. (No2)
   2.3837e-06 prot_P40939 [extracellular] + pmet_HMR_3228 [mitochondria] → 3-oxooleoyl-CoA [mitochondria] + H+ [mitochondria] + NADH [mitochondria]
   Genes: HADHA

66. (No3)
   1.5288e-07 prot_Q16836 [extracellular] + pmet_HMR_3228 [mitochondria] → 3-oxooleoyl-CoA [mitochondria] + H+ [mitochondria] + NADH [mitochondria]
   Genes: HADH

67. (No2)
   4.9017e-08 prot_P30084 [extracellular] + pmet_HMR_3227 [mitochondria] → (S)-3-hydroxyoleyleoyl-CoA [mitochondria]
   Genes: ECHS1

68. (No2)
   1.4468e-05 prot_P11310 [extracellular] + pmet_HMR_3226 [mitochondria] → FADH2 [mitochondria] + trans,cis-octadeca-2,9-dienoyl-CoA [mitochondria]
   Genes: ACADM

69. (No3)
   2.8637e-08 prot_Q9H845 [extracellular] + pmet_HMR_3226 [mitochondria] → FADH2 [mitochondria] + trans,cis-octadeca-2,9-dienoyl-CoA [mitochondria]
   Genes: ACAD9

70. (No2)
   1.8769e-05 prot_P55084 [extracellular] + pmet_HMR_3225 [mitochondria] → acetyl-CoA [mitochondria] + oleoyl-CoA [mitochondria]
   Genes: HADHB

71. (No3)
   1.8769e-05 prot_P42765 [extracellular] + pmet_HMR_3225 [mitochondria] → acetyl-CoA [mitochondria] + oleoyl-CoA [mitochondria]
   Genes: ACAA2

72. (No2)
   2.3837e-06 prot_P40939 [extracellular] + pmet_HMR_3224 [mitochondria] → 3-oxo-11-cis-eicosenoyl-CoA [mitochondria] + H+ [mitochondria] + NADH [mitochondria]
   Genes: HADHA

73. (No3)
   1.5288e-07 prot_Q16836 [extracellular] + pmet_HMR_3224 [mitochondria] → 3-oxo-11-cis-eicosenoyl-CoA [mitochondria] + H+ [mitochondria] + NADH [mitochondria]
   Genes: HADH

74. (No2)
   4.9017e-08 prot_P30084 [extracellular] + pmet_HMR_3223 [mitochondria] → 3(S)-hydroxy-11-cis-eicosenoyl-CoA [mitochondria]
   Genes: ECHS1

75. (No2)
   1.4468e-05 prot_P11310 [extracellular] + pmet_HMR_3222 [mitochondria] → FADH2 [mitochondria] + trans,cis-2,11-eicosadienoyl-CoA [mitochondria]
   Genes: ACADM

76. (No3)
   2.8637e-08 prot_Q9H845 [extracellular] + pmet_HMR_3222 [mitochondria] → FADH2 [mitochondria] + trans,cis-2,11-eicosadienoyl-CoA [mitochondria]
   Genes: ACAD9

77. (No2)
   1.8769e-05 prot_P55084 [extracellular] + pmet_HMR_3221 [mitochondria] → (11Z)-eicosenoyl-CoA [mitochondria] + acetyl-CoA [mitochondria]
   Genes: HADHB

78. (No3)
   1.8769e-05 prot_P42765 [extracellular] + pmet_HMR_3221 [mitochondria] → (11Z)-eicosenoyl-CoA [mitochondria] + acetyl-CoA [mitochondria]
   Genes: ACAA2

79. (No2)
   2.3837e-06 prot_P40939 [extracellular] + pmet_HMR_3220 [mitochondria] → 3-oxo-13cis-docosenoyl-CoA [mitochondria] + H+ [mitochondria] + NADH [mitochondria]
   Genes: HADHA

80. (No3)
   1.5288e-07 prot_Q16836 [extracellular] + pmet_HMR_3220 [mitochondria] → 3-oxo-13cis-docosenoyl-CoA [mitochondria] + H+ [mitochondria] + NADH [mitochondria]
   Genes: HADH

81. (No2)
   4.9017e-08 prot_P30084 [extracellular] + pmet_HMR_3219 [mitochondria] → 3(S)-hydroxy-13-cis-docosenoyl-CoA [mitochondria]
   Genes: ECHS1

82. (No2)
   1.4468e-05 prot_P11310 [extracellular] + pmet_HMR_3218 [mitochondria] → FADH2 [mitochondria] + trans,cis-2,13-docosadienoyl-CoA [mitochondria]
   Genes: ACADM

83. (No3)
   2.8637e-08 prot_Q9H845 [extracellular] + pmet_HMR_3218 [mitochondria] → FADH2 [mitochondria] + trans,cis-2,13-docosadienoyl-CoA [mitochondria]
   Genes: ACAD9

Genes: ACADVL, ACADM, ACAD9, HADHA, ECHS1, HSD17B10, HADH, HADHB, ACAA2, ECH1, ECI1, ECI2

Subsystem: Beta oxidation of unsaturated fatty acids (n-9) (mitochondrial)